lane821s003035_bin.1.p (franciscozorrilla/soil_auxo): Membrane Lipid Metabolism
Organism: an organism or community that the file does not name
30 reactions and 15 genes.
The model file names no subsystems; reactions are grouped by the subsystem or pathway that their identifiers have in BiGG, VMH, KEGG or MetaCyc, so a group may be only a fragment of its pathway.

- 3-Oxooctadecanoyl-CoA + CoA <-> Acetyl-CoA + Palmitoyl-CoA (n-C16:0CoA) in the cytosol. Acetyl-CoA acyltransferase (hexadecanoyl-CoA), (r), encoded by NODE_1_length_1547047_cov_986_860280_854.
- 2 Acetyl-CoA <-> Acetoacetyl-CoA + CoA in the cytosol. Acetyl-CoA C-acetyltransferase (EC 2.3.1.9), encoded by NODE_1_length_1547047_cov_986_860280_854 or NODE_4_length_442511_cov_1292_584951_15.
- Acetyl-CoA + Butanoyl-CoA <-> 3-Oxohexanoyl-CoA + CoA in the cytosol. Acetyl-CoA C-acyltransferase (butanoyl-CoA) (r) (EC 2.3.1.16, 2.3.1.9), encoded by NODE_1_length_1547047_cov_986_860280_854 or NODE_4_length_442511_cov_1292_584951_334.
- 3-Oxohexanoyl-CoA + H+ + NADH <-> (S)-3-Hydroxyhexanoyl-CoA + NAD+ in the cytosol. 3-hydroxyacyl-CoA dehydrogenase (3-oxohexanoyl-CoA) (EC 1.1.1.211, 1.1.1.35), encoded by NODE_4_length_442511_cov_1292_584951_333.
- (S)-3-Hydroxyhexanoyl-CoA <-> H2O + Trans-Hex-2-enoyl-CoA in the cytosol. 3-hydroxyacyl-CoA dehydratase (3-hydroxyhexanoyl-CoA) (EC 4.2.1.17, 4.2.1.74), encoded by NODE_1_length_1547047_cov_986_860280_368 or NODE_2_length_1068997_cov_945_179723_157 or NODE_3_length_846131_cov_785_661215_537.
- Acetyl-CoA + Hexanoyl-CoA (n-C6:0CoA) <-> 3-Oxooctanoyl-CoA + CoA in the cytosol. Acetyl-CoA C-acyltransferase (hexanoyl-CoA) (r) (EC 2.3.1.9), encoded by NODE_1_length_1547047_cov_986_860280_854 or NODE_4_length_442511_cov_1292_584951_334.
- 3-Oxooctanoyl-CoA + H+ + NADH <-> (S)-3-Hydroxyoctanoyl-CoA + NAD+ in the cytosol. 3-hydroxyacyl-CoA dehydrogenase (3-oxooctanoyl-CoA) (EC 1.1.1.211, 1.1.1.35), encoded by NODE_4_length_442511_cov_1292_584951_333.
- (S)-3-Hydroxyoctanoyl-CoA <-> H2O + Trans-Oct-2-enoyl-CoA in the cytosol. 3-hydroxyacyl-CoA dehydratase (3-hydroxyoctanoyl-CoA) (EC 4.2.1.17, 4.2.1.74), encoded by NODE_1_length_1547047_cov_986_860280_368 or NODE_2_length_1068997_cov_945_179723_157 or NODE_3_length_846131_cov_785_661215_537.
- Acetyl-CoA + Octanoyl-CoA (n-C8:0CoA) <-> 3-Oxodecanoyl-CoA + CoA in the cytosol. Acetyl-CoA C-acyltransferase (octanoyl-CoA) (r) (EC 2.3.1.16, 2.3.1.9), encoded by NODE_1_length_1547047_cov_986_860280_854 or NODE_4_length_442511_cov_1292_584951_334.
- 3-Oxodecanoyl-CoA + H+ + NADH <-> (S)-3-Hydroxydecanoyl-CoA + NAD+ in the cytosol. 3-hydroxyacyl-CoA dehydrogenase (3-oxodecanoyl-CoA) (EC 1.1.1.211, 1.1.1.35), encoded by NODE_4_length_442511_cov_1292_584951_333.
- (S)-3-Hydroxydecanoyl-CoA <-> Trans-Dec-2-enoyl-CoA + H2O in the cytosol. 3-hydroxyacyl-CoA dehydratase (3-hydroxydecanoyl-CoA) (EC 4.2.1.17, 4.2.1.74), encoded by NODE_1_length_1547047_cov_986_860280_368 or NODE_2_length_1068997_cov_945_179723_157 or NODE_3_length_846131_cov_785_661215_537.
- Acetyl-CoA + Decanoyl-CoA (n-C10:0CoA) <-> 3-Oxododecanoyl-CoA + CoA in the cytosol. Acetyl-CoA C-acyltransferase (decanoyl-CoA) (r) (EC 2.3.1.9), encoded by NODE_1_length_1547047_cov_986_860280_854.
- 3-Oxododecanoyl-CoA + H+ + NADH <-> (S)-3-Hydroxydodecanoyl-CoA + NAD+ in the cytosol. 3-hydroxyacyl-CoA dehydrogenase (3-oxododecanoyl-CoA) (EC 1.1.1.211, 1.1.1.35), encoded by NODE_4_length_442511_cov_1292_584951_333.
- (S)-3-Hydroxydodecanoyl-CoA <-> Trans-Dodec-2-enoyl-CoA + H2O in the cytosol. 3-hydroxyacyl-CoA dehydratase (3-hydroxydodecanoyl-CoA) (EC 4.2.1.17, 4.2.1.74), encoded by NODE_2_length_1068997_cov_945_179723_157.
- Acetyl-CoA + Dodecanoyl-CoA (n-C12:0CoA) <-> 3-Oxotetradecanoyl-CoA + CoA in the cytosol. Acetyl-CoA C-acyltransferase (dodecanoyl-CoA) (r) (EC 2.3.1.16, 2.3.1.9), encoded by NODE_1_length_1547047_cov_986_860280_854.
- 3-Oxotetradecanoyl-CoA + H+ + NADH <-> (S)-3-Hydroxytetradecanoyl-CoA + NAD+ in the cytosol. 3-hydroxyacyl-CoA dehydrogenase (3-oxotetradecanoyl-CoA) (EC 1.1.1.211, 1.1.1.35), encoded by NODE_4_length_442511_cov_1292_584951_333.
- (S)-3-Hydroxytetradecanoyl-CoA <-> H2O + Trans-Tetradec-2-enoyl-CoA in the cytosol. 3-hydroxyacyl-CoA dehydratase (3-hydroxytetradecanoyl-CoA) (EC 4.2.1.17, 4.2.1.74), encoded by NODE_1_length_1547047_cov_986_860280_368 or NODE_2_length_1068997_cov_945_179723_157 or NODE_3_length_846131_cov_785_661215_537.
- Tetradecenoyl-CoA (n-C14:1CoA) <-> Trans-Tetradec-2-enoyl-CoA in the cytosol. 3-cis-2-trans-enoyl-CoA isomerase (EC 5.3.3.8), encoded by NODE_2_length_1068997_cov_945_179723_157.
- Acetyl-CoA + Tetradecanoyl-CoA (n-C14:0CoA) <-> 3-Oxohexadecanoyl-CoA + CoA in the cytosol. Acetyl-CoA C-acyltransferase (tetradecanoyl-CoA) (r) (EC 2.3.1.155, 2.3.1.16, 2.3.1.9), encoded by NODE_1_length_1547047_cov_986_860280_854 or NODE_4_length_442511_cov_1292_584951_334.
- 3-Oxohexadecanoyl-CoA + H+ + NADH <-> (S)-3-Hydroxyhexadecanoyl-CoA + NAD+ in the cytosol. 3-hydroxyacyl-CoA dehydrogenase (3-oxohexadecanoyl-CoA) (EC 1.1.1.211, 1.1.1.35), encoded by NODE_4_length_442511_cov_1292_584951_333.
- (S)-3-Hydroxyhexadecanoyl-CoA <-> H2O + Trans-Hexadec-2-enoyl-CoA in the cytosol. 3-hydroxyacyl-CoA dehydratase (3-hydroxyhexadecanoyl-CoA) (EC 4.2.1.17, 4.2.1.74), encoded by NODE_1_length_1547047_cov_986_860280_368 or NODE_2_length_1068997_cov_945_179723_157 or NODE_3_length_846131_cov_785_661215_537.
- Hexadecenoyl-CoA (n-C16:1CoA) <-> Trans-Hexadec-2-enoyl-CoA in the cytosol. 3-cis-2-trans-enoyl-CoA isomerase (EC 5.3.3.8), encoded by NODE_2_length_1068997_cov_945_179723_157.
- Acetyl-CoA + ATP + Bicarbonate -> ADP + H+ + Malonyl CoA + Phosphate in the cytosol. Acetyl-CoA carboxylase (EC 6.4.1.2), encoded by NODE_3_length_846131_cov_785_661215_540 or (NODE_1_length_1547047_cov_986_860280_288 and NODE_1_length_1547047_cov_986_860280_289 and NODE_1_length_1547047_cov_986_860280_680 and NODE_1_length_1547047_cov_986_860280_681 and NODE_2_length_1068997_cov_945_179723_762).
- Acyl carrier protein + Malonyl CoA <-> CoA + Malonyl-[acyl-carrier protein] in the cytosol. Malonyl-CoA-ACP transacylase (EC 2.3.1.-, 2.3.1.0, 2.3.1.39, 2.3.1.85, 2.3.1.86), encoded by NODE_11_length_60502_cov_106_577145_39 or NODE_1_length_1547047_cov_986_860280_1029 or (NODE_11_length_60502_cov_106_577145_39 and NODE_1_length_1547047_cov_986_860280_1029).
- Acetyl-CoA + Propanoyl-CoA <-> 3-Ocopentanoyl-CoA + CoA in the cytosol. Acetyl-CoA C-acyltransferase (3-oxovaleryl-CoA), encoded by NODE_1_length_1547047_cov_986_860280_854.
- Octadecenoyl-CoA (n-C18:1CoA) <-> Trans-Octadec-2-enoyl-CoA in the cytosol. 3-cis-2-trans-enoyl-CoA isomerase (EC 5.3.3.8), encoded by NODE_2_length_1068997_cov_945_179723_157.
- (S)-3-Hydroxyoctadecanoyl-CoA <-> H2O + Trans-Octadec-2-enoyl-CoA in the cytosol. 3-hydroxyacyl-CoA dehydratase (3-hydroxyoctadecanoyl-CoA) (EC 4.2.1.134, 4.2.1.17), encoded by NODE_2_length_1068997_cov_945_179723_157.
- (S)-3-Hydroxybutanoyl-CoA <-> Crotonoyl-CoA + H2O in the cytosol. 3-hydroxyacyl-CoA dehydratase (3-hydroxybutanoyl-CoA) (EC 4.2.1.150, 4.2.1.17, 4.2.1.55), encoded by NODE_2_length_1068997_cov_945_179723_157.
- 3-Oxooctadecanoyl-CoA + H+ + NADH <-> (S)-3-Hydroxyoctadecanoyl-CoA + NAD+ in the cytosol. 3-hydroxyacyl-CoA dehydrogenase (3-oxooctadecanoyl-CoA), peroxisomal (EC 1.1.1.35), no gene assigned.
- 3-Hydroxypentoyl-CoA <-> H2O + Pent-2-enoyl-CoA in the cytosol. 3-hydroxyacyl-CoA dehydratase (3-hydroxypentanoyl-CoA), encoded by NODE_2_length_1068997_cov_945_179723_157.